One subsystem of AGORA2 Pediococcus acidilactici 7 4, a genome-scale metabolic model of Pediococcus acidilactici 7 4, version 2.01: 7 reactions and 8 genes.
Reactions are grouped by the subsystem they have in other AGORA2 strains.

1. Agmantine deiminase, EC 3.5.3.12
   agmatinium(2+) + Water => N-Carbamoylputrescine + Ammonium  (cytoplasm)
   Genes: 563194.3.peg.1809 and 563194.3.peg.1810

2. Arginine deiminase, EC 3.5.3.6
   L-arginine + Water => L-citrulline + Ammonium  (cytoplasm)
   Genes: 563194.3.peg.57

3. Carbamate kinase
   ATP + Carbon dioxide + Ammonium => ADP + Carbamoyl phosphate + 2 proton  (cytoplasm)
   Genes: 563194.3.peg.58

4. L-Erythro-4-Hydroxyglutamate:2-Oxoglutarate Aminotransferase, EC 2.6.1.1
   2-Oxoglutarate + erythro-4-hydroxy-L-glutamate(1-) => 4-hydroxy-2-oxoglutarate(2-) + L-glutamate  (cytoplasm)
   Genes: 563194.3.peg.1612 or 563194.3.peg.258

5. methylthioadenosine nucleosidase, EC 3.2.2.16
   5-Methylthioadenosine + Water => 5-Methylthio-D-ribose + Adenine  (cytoplasm)
   Genes: 563194.3.peg.1727

6. L-ProlineNADP+ 5-oxidoreductase, EC 1.5.1.2
   Nicotinamide adenine dinucleotide phosphate + L-proline <=> 1-Pyrroline-5-carboxylate + 2 proton + Nicotinamide adenine dinucleotide phosphate - reduced  (cytoplasm)
   Genes: 563194.3.peg.1493

7. L-ProlineNAD+ 5-Oxidoreductase, EC 1.5.1.2, 1.5.99.8
   Nicotinamide adenine dinucleotide + L-proline => 1-Pyrroline-5-carboxylate + 2 proton + Nicotinamide adenine dinucleotide - reduced  (cytoplasm)
   Genes: 563194.3.peg.1493

Genes: 563194.3.peg.1809, 563194.3.peg.1810, 563194.3.peg.57, 563194.3.peg.58, 563194.3.peg.1612, 563194.3.peg.258, 563194.3.peg.1727, 563194.3.peg.1493

Subsystem: Arginine and proline metabolism